E. coli iJR904 (bioasp/meneco-pp): Exchange/demand reaction
Organism: an organism or community that the file does not name
108 reactions.
The model file names no subsystems; reactions are grouped by the subsystem or pathway that their identifiers have in BiGG, VMH, KEGG or MetaCyc, so a group may be only a fragment of its pathway.

Boundary reactions, extraorganism, both ways: (S)-Propane-1,2-diol; 1,5-Diaminopentane; Meso-2,6-Diaminoheptanedioate; 4-Aminobutanoate; Acetoacetate; Acetaldehyde; N-Acetyl-D-glucosamine; N-Acetyl-D-mannosamine; N-Acetylneuraminate; Adenine; Adenosine; 2-Oxoglutarate; ala-D; Allantoin; AMP C10H12N5O7P; arab-L; arg-L; asn-L; asp-L; Butyrate (n-C4:0); Cob(I)alamin; Choline C5H14NO; CO2; L-Carnitine; Cytosine; Cyanate; cys-L; Deoxycytidine; Deoxyguanosine; Dimethyl sulfide; Dimethyl sulfoxide; Deoxyuridine; Ethanol; Fe2+; D-Fructose; fuc1p-L; Fumarate; D-Glucose 6-phosphate; D-Galactose; galct-D; galctn-D; D-Galacturonate; D-Glucosamine; Gamma-butyrobetaine; D-Gluconate; D-Glucarate; gln-L; Glycine; Glycine betaine; Glycerol; Glycolate C2H3O3; Guanosine; Guanine; H2O; Hexadecanoate (n-C16:0); his-L; Hypoxanthine; idon-L; ile-L; Indole; Inosine; Potassium; lac-D; lac-L; leu-L; lys-L; mal-L; Maltose C12H22O11; Maltohexaose; Maltotriose C18H32O16; D-Mannose 6-phosphate; Melibiose C12H22O11; met-D; met-L; D-Mannitol; Ammonium; NMN C11H14N2O8P; Nitrite; Nitrate; O2; Octadecanoate (n-C18:0); Ornithine; Phosphate; Phenylpropanoate; pro-L; Putrescine; Pyruvate; rib-D; sbt-D; ser-D; Sulfate; Spermidine; Succinate; Taurine C2H7NO3S; Thiamin; thr-L; Trimethylamine; Trimethylamine N-oxide; Trehalose; trp-L; Thiosulfate; Tetradecanoate (n-C14:0); Uracil; Uridine; val-L; Xanthine; Xanthosine; xyl-D.